One subsystem of Path2Models BMID000000140611, a genome-scale metabolic model of Thiomicrospira crunogena (strain XCL-2): 15 reactions and 31 genes.
The model assigns no subsystems; reactions are grouped by the KEGG pathway of their KEGG reaction, so a group may be only a fragment of its pathway. Arrows are two-way because the pipeline did not curate directions.

1. isocitrate hydro-lyase (cis-aconitate-forming), EC 4.2.1.3
   H2O + cis-aconitate(3-) <=> isocitrate(3-)  (intracellular)
   Genes: Tcr_1142
   KEGG R01900

2. citrate hydro-lyase (cis-aconitate-forming), EC 4.2.1.3, 4.2.1.4
   H2O + cis-aconitate(3-) <=> citrate  (intracellular)
   Genes: Tcr_1142 or MetaCyc_GHE8_1163_MONOMER
   KEGG R01325

3. acetyl-CoA:oxaloacetate C-acetyltransferase (thioester-hydrolysing), EC 2.3.3.1, 2.3.3.3, 4.1.3.7
   H2O + acetyl-CoA(4-) + oxaloacetate <=> H(+) + CoA + citrate  (intracellular)
   Genes: Tcr_0350 or MetaCyc_GHE8_354_MONOMER
   KEGG R00351

4. L-Glutamate:ammonia ligase (ADP-forming), EC 6.3.1.2
   H(+) + L-glutamine zwitterion + ADP + phosphate <=> NH4(+) + ATP + L-glutamate  (intracellular)
   Genes: Tcr_0536 or Tcr_1347 or Tcr_1798 or MetaCyc_GHE8_544_MONOMER or MetaCyc_GHE8_1380_MONOMER or MetaCyc_GHE8_1847_MONOMER
   KEGG R00253

5. L-glutamate:ferredoxin oxidoreductase (transaminating), EC 1.4.7.1
   2 H(+) + 2 reduced ferredoxin + 2-oxoglutarate + L-glutamine zwitterion <=> 2 oxidized ferredoxin + 2 L-glutamate  (intracellular)
   Genes: MetaCyc_GHE8_1377_MONOMER
   KEGG R00021

6. glycine synthase, EC 1.4.4.2, 1.8.1.4, 2.1.2.10
   glycine + (6S)-5,6,7,8-tetrahydrofolate + NAD(+) <=> NADH(2-) + CO(2) + NH4(+) + (6R)-5,10-methylenetetrahydrofolate  (intracellular)
   Genes: Tcr_1850 or MetaCyc_GHE8_1024_MONOMER
   KEGG R01221

7. 5,10-Methylenetetrahydrofolate:glycine hydroxymethyltransferase, EC 2.1.2.1
   (6R)-5,10-methylenetetrahydrofolate + H2O + glycine <=> L-serine + (6S)-5,6,7,8-tetrahydrofolate  (intracellular)
   Genes: Tcr_1402 or MetaCyc_GHE8_1437_MONOMER
   KEGG R00945

8. L-Serine:glyoxylate aminotransferase, EC 2.6.1.45
   L-serine + glyoxylate <=> glycine + 3-hydroxypyruvate  (intracellular)
   Genes: Tcr_1402
   KEGG R00588

9. 10-Formyltetrahydrofolate amidohydrolase, EC 3.5.1.10
   H2O + 10-formyltetrahydrofolate(2-) <=> H(+) + formate + (6S)-5,6,7,8-tetrahydrofolate  (intracellular)
   Genes: Tcr_1352 or Tcr_2051 or MetaCyc_GHE8_1385_MONOMER or MetaCyc_GHE8_2107_MONOMER
   KEGG R00944

10. (S)-malate:NAD+ oxidoreductase, EC 1.1.1.299, 1.1.1.37, 1.1.1.38
   H(+) + NADH(2-) + oxaloacetate <=> NAD(+) + (S)-malate  (intracellular)
   KEGG R00342

11. acetyl-CoA:glyoxylate C-acetyltransferase (thioester-hydrolysing, carboxymethyl-forming), EC 2.3.3.9, 4.1.3.2
   H2O + acetyl-CoA(4-) + glyoxylate <=> H(+) + CoA + (S)-malate  (intracellular)
   KEGG R00472

12. ATP:(R)-glycerate 3-phosphotransferase, EC 2.7.1.31
   H(+) + 3-phospho-D-glycerate + ADP <=> D-glycerate + ATP  (intracellular)
   Genes: Tcr_0775 or MetaCyc_GHE8_792_MONOMER
   KEGG R01514

13. D-Ribulose 1,5-bisphosphate oxygenase, EC 4.1.1.-, 4.1.1.39
   2 H(+) + 3-phospho-D-glycerate + 2-phosphonatoglycolate(3-) <=> D-ribulose 1,5-bisphosphate(4-) + dioxygen  (intracellular)
   Genes: Tcr_0424 or Tcr_0427 or Tcr_0428 or Tcr_0838 or Tcr_0839
   KEGG R03140

14. hydrogen-peroxide:hydrogen-peroxide oxidoreductase, EC 1.11.1.21, 1.11.1.6
   2 H2O + dioxygen <=> 2 hydrogen peroxide  (intracellular)
   KEGG R00009

15. 2-Phosphoglycolate phosphohydrolase, EC 3.1.3.18
   H2O + 2-phosphonatoglycolate(3-) <=> glycolate + phosphate  (intracellular)
   Genes: Tcr_0265 or Tcr_0705 or Tcr_1189 or MetaCyc_GHE8_265_MONOMER or MetaCyc_GHE8_1218_MONOMER
   KEGG R01334

Genes: Tcr_1142, MetaCyc_GHE8_1163_MONOMER, Tcr_0350, MetaCyc_GHE8_354_MONOMER, Tcr_0536, Tcr_1347, Tcr_1798, MetaCyc_GHE8_544_MONOMER, MetaCyc_GHE8_1380_MONOMER, MetaCyc_GHE8_1847_MONOMER, Tcr_0775, MetaCyc_GHE8_792_MONOMER, Tcr_1402, MetaCyc_GHE8_1437_MONOMER, Tcr_1352, Tcr_2051, MetaCyc_GHE8_1385_MONOMER, MetaCyc_GHE8_2107_MONOMER, Tcr_0424, Tcr_0427, Tcr_0428, Tcr_0838, Tcr_0839, Tcr_0265, Tcr_0705, Tcr_1189, MetaCyc_GHE8_265_MONOMER, MetaCyc_GHE8_1218_MONOMER, Tcr_1850, MetaCyc_GHE8_1024_MONOMER, MetaCyc_GHE8_1377_MONOMER

Subsystem: Glyoxylate and dicarboxylate metabolism